Alcanivorax-pacificus (paromita98/RECONSTRUCTION-OF-GENOME-SCALE-METABOLIC-MODEL): L-tryptophan degradation X (mammalian, via tryptamine)
Organism: Isoalcanivorax pacificus
25 reactions and 10 genes.

1. 2,5-dioxopentanoate:NADP+ 5-oxidoreductase, EC 1.2.1.3, 1.1.1.70
   H2O + NADP + 2,5-Dioxopentanoate ⇌ 2 H+ + 2-Oxoglutarate + NADPH  (cytosol)
   Genes: NZ_CP004387_1_122227_120842 or NZ_CP004387_1_1313440_1312046 or NZ_CP004387_1_1556292_1557737 or NZ_CP004387_1_1605592_1607118 or NZ_CP004387_1_2084304_2082997 or NZ_CP004387_1_2840648_2839215 or NZ_CP004387_1_773321_771885

2. Acetaldehyde:NAD+ oxidoreductase, EC 1.2.1.5
   H2O + NAD + Acetaldehyde → 2 H+ + NADH + Acetate  (cytosol)
   Genes: NZ_CP004387_1_122227_120842 or NZ_CP004387_1_1313440_1312046 or NZ_CP004387_1_1556280_1557737 or NZ_CP004387_1_1605592_1607118 or NZ_CP004387_1_2084304_2082997 or NZ_CP004387_1_773321_771885

3. 3-aminopropanal:NAD+ oxidoreductase, EC 1.2.1.5
   2 H+ + NADH + beta-Alanine ⇌ H2O + NAD + 3-Aminopropanal  (cytosol)
   Genes: NZ_CP004387_1_122227_120842 or NZ_CP004387_1_1313440_1312046 or NZ_CP004387_1_1556280_1557737 or NZ_CP004387_1_1605592_1607118 or NZ_CP004387_1_2084304_2082997 or NZ_CP004387_1_773321_771885

4. D-Glyceraldehyde:NAD+ oxidoreductase, EC 1.2.1.3, 1.1.1.70
   H2O + NAD + D-Glyceraldehyde → 2 H+ + NADH + Glycerate  (cytosol)
   Genes: NZ_CP004387_1_122227_120842 or NZ_CP004387_1_1313440_1312046 or NZ_CP004387_1_1556292_1557737 or NZ_CP004387_1_1605592_1607118 or NZ_CP004387_1_2084304_2082997 or NZ_CP004387_1_773321_771885

5. 4-Aminobutyraldehyde:NAD+ oxidoreductase, EC 1.2.1.3, 1.1.1.70
   H2O + NADP + 4-Aminobutanal → 2 H+ + NADPH + GABA  (cytosol)
   Genes: NZ_CP004387_1_122227_120842 or NZ_CP004387_1_1313440_1312046 or NZ_CP004387_1_1556292_1557737 or NZ_CP004387_1_1605592_1607118 or NZ_CP004387_1_2084304_2082997 or NZ_CP004387_1_773321_771885

6. Tryptamine:oxygen oxidoreductase(deaminating)(flavin-containing), EC 1.4.3.22
   H2O + O2 + Tryptamine → NH3 + H2O2 + Indoleacetaldehyde  (cytosol)

7. Indole-3-acetaldehyde:NAD+ oxidoreductase, EC 1.2.1.3, 1.1.1.70
   H2O + NAD + Indoleacetaldehyde ⇌ 2 H+ + NADH + Indoleacetate  (cytosol)
   Genes: NZ_CP004387_1_122227_120842 or NZ_CP004387_1_1313440_1312046 or NZ_CP004387_1_1556292_1557737 or NZ_CP004387_1_1605592_1607118 or NZ_CP004387_1_2084304_2082997 or NZ_CP004387_1_773321_771885

8. indole-3-ethanol:NADP+ oxidoreductase, EC 1.1.1.2
   NADP + Tryptophol ⇌ H+ + NADPH + Indoleacetaldehyde  (cytosol)
   Genes: NZ_CP004387_1_2061298_2062341

9. 4-aminobutanal:NAD+ 1-oxidoreductase, EC 1.2.1.3, 1.1.1.70
   H2O + NAD + 4-Aminobutanal → 2 H+ + NADH + GABA  (cytosol)
   Genes: NZ_CP004387_1_122227_120842 or NZ_CP004387_1_1313440_1312046 or NZ_CP004387_1_1556292_1557737 or NZ_CP004387_1_1605592_1607118 or NZ_CP004387_1_2084304_2082997 or NZ_CP004387_1_773321_771885

10. 2-Propyn-1-al:NAD+ oxidoreductase, EC 1.2.1.3, 1.1.1.70
   H2O + NAD + 2-Propyn-1-al ⇌ 2 H+ + NADH + Propynoate  (cytosol)
   Genes: NZ_CP004387_1_122227_120842 or NZ_CP004387_1_1313440_1312046 or NZ_CP004387_1_1556292_1557737 or NZ_CP004387_1_1605592_1607118 or NZ_CP004387_1_2084304_2082997 or NZ_CP004387_1_773321_771885

11. D-Glucuronolactone:NAD+ oxidoreductase, EC 1.2.1.3, 1.1.1.70
   2 H2O + NAD + Glucurone → 3 H+ + NADH + D-Glucarate  (cytosol)
   Genes: NZ_CP004387_1_122227_120842 or NZ_CP004387_1_1313440_1312046 or NZ_CP004387_1_1556292_1557737 or NZ_CP004387_1_1605592_1607118 or NZ_CP004387_1_2084304_2082997 or NZ_CP004387_1_773321_771885

12. 4-Trimethylammoniobutanal:NAD+ 1-oxidoreductase, EC 1.2.1.47
   H2O + NAD + 4-Trimethylammoniobutanal ⇌ 2 H+ + NADH + gamma-butyrobetaine  (cytosol)
   Genes: NZ_CP004387_1_122227_120842 or NZ_CP004387_1_1313383_1312028 or NZ_CP004387_1_1556292_1557737 or NZ_CP004387_1_1605592_1607118 or NZ_CP004387_1_2084304_2082997 or NZ_CP004387_1_2840648_2839215 or NZ_CP004387_1_773321_771885

13. 3,4-Dihydroxyphenylacetaldehyde:NAD+ oxidoreductase, EC 1.2.1.5
   H2O + NAD + Protocatechuatealdehyde ⇌ 2 H+ + NADH + Homoprotocatechuate  (cytosol)
   Genes: NZ_CP004387_1_122227_120842 or NZ_CP004387_1_1313440_1312046 or NZ_CP004387_1_1556280_1557737 or NZ_CP004387_1_1605592_1607118 or NZ_CP004387_1_2084304_2082997 or NZ_CP004387_1_773321_771885

14. (S)-Methylmalonate semialdehyde:NAD+ oxidoreductase, EC 1.2.1.3, 1.1.1.70
   H2O + NAD + 3-Oxo-2-methylpropanoate ⇌ 2 H+ + NADH + Methylmalonate  (cytosol)
   Genes: NZ_CP004387_1_122227_120842 or NZ_CP004387_1_1313440_1312046 or NZ_CP004387_1_1556292_1557737 or NZ_CP004387_1_1605592_1607118 or NZ_CP004387_1_2084304_2082997 or NZ_CP004387_1_773321_771885

15. Imidazole acetaldehyde:NAD+ oxidoreductase, EC 1.2.1.3, 1.1.1.70
   H2O + NAD + Imidazole acetaldehyde ⇌ 2 H+ + NADH + 4-Imidazoleacetate  (cytosol)
   Genes: NZ_CP004387_1_122227_120842 or NZ_CP004387_1_1313440_1312046 or NZ_CP004387_1_1556292_1557737 or NZ_CP004387_1_1605592_1607118 or NZ_CP004387_1_2084304_2082997 or NZ_CP004387_1_773321_771885

16. 3alpha,7alpha-Dihydroxy-5beta-cholestan-26-al:NAD+ oxidoreductase, EC 1.2.1.3, 1.1.1.70
   H2O + NAD + 3alpha,7alpha-Dihydroxy-5beta-cholestan-26-al ⇌ 2 H+ + NADH + 3alpha,7alpha-Dihydroxy-5beta-cholestanate  (cytosol)
   Genes: NZ_CP004387_1_122227_120842 or NZ_CP004387_1_1313440_1312046 or NZ_CP004387_1_1556292_1557737 or NZ_CP004387_1_1605592_1607118 or NZ_CP004387_1_2084304_2082997 or NZ_CP004387_1_773321_771885

17. 3,4-Dihydroxymandelaldehyde:NAD+ oxidoreductase, EC 1.2.1.5
   H2O + NAD + 3,4-Dihydroxymandelaldehyde ⇌ 2 H+ + NADH + Dihydroxymandelic acid  (cytosol)
   Genes: NZ_CP004387_1_122227_120842 or NZ_CP004387_1_1313440_1312046 or NZ_CP004387_1_1556280_1557737 or NZ_CP004387_1_1605592_1607118 or NZ_CP004387_1_2084304_2082997 or NZ_CP004387_1_773321_771885

18. 3-Methoxy-4-hydroxyphenylglycolaldehyde:NAD+ oxidoreductase, EC 1.2.1.5
   H2O + NAD + 3-Methoxy-4-hydroxyphenylglycolaldehyde ⇌ 2 H+ + NADH + Vanillylmandelic acid  (cytosol)
   Genes: NZ_CP004387_1_122227_120842 or NZ_CP004387_1_1313440_1312046 or NZ_CP004387_1_1556280_1557737 or NZ_CP004387_1_1605592_1607118 or NZ_CP004387_1_2084304_2082997 or NZ_CP004387_1_773321_771885

19. 5-Hydroxyindoleacetaldehyde:NAD+ oxidoreductase, EC 1.2.1.3, 1.1.1.70
   H2O + NAD + 5-Hydroxyindoleacetaldehyde ⇌ 2 H+ + NADH + 5-Hydroxyindoleacetate  (cytosol)
   Genes: NZ_CP004387_1_122227_120842 or NZ_CP004387_1_1313440_1312046 or NZ_CP004387_1_1556292_1557737 or NZ_CP004387_1_1605592_1607118 or NZ_CP004387_1_2084304_2082997 or NZ_CP004387_1_773321_771885

20. N4-Acetylaminobutanal:NAD+ oxidoreductase, EC 1.2.1.3, 1.1.1.70
   H2O + NAD + N4-Acetylaminobutanal ⇌ 2 H+ + NADH + 4-Acetamidobutanoate  (cytosol)
   Genes: NZ_CP004387_1_122227_120842 or NZ_CP004387_1_1313440_1312046 or NZ_CP004387_1_1556292_1557737 or NZ_CP004387_1_1605592_1607118 or NZ_CP004387_1_2084304_2082997 or NZ_CP004387_1_773321_771885

21. Chloroacetaldehyde:NAD+ oxidoreductase, EC 1.2.1.3, 1.1.1.70
   H2O + NAD + 2-Chloroethanal ⇌ 2 H+ + NADH + Chloroacetic acid  (cytosol)
   Genes: NZ_CP004387_1_122227_120842 or NZ_CP004387_1_1313440_1312046 or NZ_CP004387_1_1556292_1557737 or NZ_CP004387_1_1605592_1607118 or NZ_CP004387_1_2084304_2082997 or NZ_CP004387_1_773321_771885

22. Aldehyde:NAD+ oxidoreductase, EC 1.2.1.3, 1.1.1.70
   H2O + NAD + Perillaldehyde ⇌ 2 H+ + NADH + Perillic acid  (cytosol)
   Genes: NZ_CP004387_1_122227_120842 or NZ_CP004387_1_1313440_1312046 or NZ_CP004387_1_1556292_1557737 or NZ_CP004387_1_1605592_1607118 or NZ_CP004387_1_2084304_2082997 or NZ_CP004387_1_773321_771885

23. 1-octanal dehydrogenase (NAD+), EC 1.2.1.3, 1.1.1.70
   H2O + NAD + octanal ⇌ 2 H+ + NADH + octanoate  (cytosol)
   Genes: NZ_CP004387_1_122227_120842 or NZ_CP004387_1_1313440_1312046 or NZ_CP004387_1_1556292_1557737 or NZ_CP004387_1_1605592_1607118 or NZ_CP004387_1_2084304_2082997 or NZ_CP004387_1_773321_771885

24. fatty aldehyde dehydrogenase, EC 1.2.1.3, 1.1.1.70
   H2O + NAD + 1-Octanal ⇌ 2 H+ + NADH + octanoate  (cytosol)
   Genes: NZ_CP004387_1_122227_120842 or NZ_CP004387_1_1313440_1312046 or NZ_CP004387_1_1556292_1557737 or NZ_CP004387_1_1605592_1607118 or NZ_CP004387_1_2084304_2082997 or NZ_CP004387_1_773321_771885

25. 3-Butyn-1-al:NAD+ oxidoreductase, EC 1.2.1.3, 1.1.1.70
   H2O + NAD + 3-Butyn-1-al ⇌ 2 H+ + NADH + 3-Butynoate  (cytosol)
   Genes: NZ_CP004387_1_122227_120842 or NZ_CP004387_1_1313440_1312046 or NZ_CP004387_1_1556292_1557737 or NZ_CP004387_1_1605592_1607118 or NZ_CP004387_1_2084304_2082997 or NZ_CP004387_1_773321_771885

Genes: NZ_CP004387_1_122227_120842, NZ_CP004387_1_1313440_1312046, NZ_CP004387_1_1556292_1557737, NZ_CP004387_1_1605592_1607118, NZ_CP004387_1_2084304_2082997, NZ_CP004387_1_2840648_2839215, NZ_CP004387_1_773321_771885, NZ_CP004387_1_1556280_1557737, NZ_CP004387_1_2061298_2062341, NZ_CP004387_1_1313383_1312028